Atrazine degradation in Lactiplantibacillus plantarum
Subsystem of Lactobacillus plantarum strain MHO2.4 (Tjmoutinho/Lactobacillus), a genome-scale metabolic model of Lactiplantibacillus plantarum. It holds 4 reactions and 3 genes.
The model file names no subsystems; reactions are grouped by the subsystem or pathway that their identifiers have in BiGG, VMH, KEGG or MetaCyc, so a group may be only a fragment of its pathway.

- H2O + H+ + Cyromazine ⇌ NH3 + N-Cyclopropylammeline in the cytosol. rxn04779 (EC 3.5.4.-), encoded by 1590_._336_._peg_._2656.
- H2O + H+ + N-Cyclopropylammeline ⇌ NH3 + N-Cyclopropylammelide in the cytosol. rxn04780 (EC 3.5.4.-), encoded by 1590_._336_._peg_._2656.
- H2O + H+ + N-Cyclopropylammelide ⇌ Cyanuric acid + Cyclopropylamine in the cytosol. rxn04781 (EC 3.5.4.-), encoded by 1590_._336_._peg_._2656.
- H2O + Biuret ⇌ NH3 + Allophanate in the cytosol. biuret amidohydrolase (EC 3.5.1.84), encoded by 1590_._336_._peg_._2636 or 1590_._336_._peg_._690.

Genes: 1590_._336_._peg_._2656, 1590_._336_._peg_._2636, 1590_._336_._peg_._690